Xylan Metabolism in an organism or community that the file does not name
Subsystem of 1362_or_mb1_mdr_rdr_dp_mb2_lib_bz_fix (JorgeAEP/JorgeEspejel_MasterThesis), a genome-scale metabolic model of an organism or community that the file does not name. It holds 5 reactions and 3 genes.
The model file names no subsystems; reactions are grouped by the subsystem or pathway that their identifiers have in BiGG, VMH, KEGG or MetaCyc, so a group may be only a fragment of its pathway.

reaction | equation | compartment | EC | gene rule | PMID
Alpha-glucuronidase, de-branching xylan | H2O + Xylan (4 backbone units, 1 glcur side chain) <-> D-Glucuronate + Xylotetraose | cytosol | - | EBJKAJ_01786 | -
Exo-xylosidase | 3 H2O + Xylotetraose <-> 4 D-Xylose | cytosol | - | EBJKAJ_01790 | -
Exo-xylosidase | 2 H2O + Xylotriose <-> 3 D-Xylose | cytosol | - | EBJKAJ_01790 | -
Exo-xylosidase | H2O + Xylobiose <-> 2 D-Xylose | cytosol | - | EBJKAJ_01790 | -
Xylanase (endo-acting) (extracellular) | H2O + Xylan (8 backbone units, 2 glcur side chain) -> 2 Xylan (4 backbone units, 1 glcur side chain) | extracellular space | - | EBJKAJ_01795 | -